One subsystem of Pseudomonas_aeruginosa_X9820_SEED_model (liaochen1988/Source_code_for_Pseudomonas_Metabolomics_Paper), a genome-scale metabolic model of Pseudomonas aeruginosa: 6 reactions and 11 genes.
The model file names no subsystems; reactions are grouped by the subsystem or pathway that their identifiers have in BiGG, VMH, KEGG or MetaCyc, so a group may be only a fragment of its pathway.

reaction | equation | compartment | EC | gene rule | PMID
1D myo Inositol 1 phosphate phosphohydrolase | H2O + Inositol 1-phosphate -> Phosphate + L-Inositol | cytosol_0 | 3.1.3.25 | fig|287.6627.peg.1161 | -
1-phosphatidyl-1D-myo-inositol-3,4-bisphosphate 4-phosphohydrolase | H2O + 1-Phosphatidyl-1D-myo-inositol 3,4-bisphosphate <-> Phosphate + H+ + 1-Phosphatidyl-1D-myo-inositol 3-phosphate | cytosol_0 | 3.1.3.66 | fig|287.6627.peg.5596 | -
D-myo-Inositol-3,4-bisphosphate 4-phosphohydrolase | H2O + Inositol 3,4-bisphosphate <-> Phosphate + 2 H+ + Inositol 3-phosphate | cytosol_0 | 3.1.3.66 | fig|287.6627.peg.5596 | -
myo inositol hexakisphosphate 4 phosphohydrolase | H2O + Phytate <-> Phosphate + H+ + Inositol 1,2,3,5,6-pentakisphosphate | cytosol_0 | 3.1.3.26, 3.1.3.62 | fig|287.6627.peg.5370 or fig|287.6627.peg.3502 or fig|287.6627.peg.349 or fig|287.6627.peg.5981 or fig|287.6627.peg.1738 or fig|287.6627.peg.4223 or fig|287.6627.peg.5719 or fig|287.6627.peg.4163 | -
1D myo Inositol 4 phosphate phosphohydrolase | H2O + Inositol 4-phosphate -> Phosphate + L-Inositol | cytosol_0 | 3.1.3.25 | fig|287.6627.peg.1161 | -
ATP:1D-myo-inositol-1,4,5-trisphosphate 3-phosphotransferase | ATP + Ins(1,4,5)P3 <-> ADP + Inositol 1,3,4,5-tetrakisphosphate | cytosol_0 | 2.7.1.127 | fig|287.6627.peg.2020 | -

Subsystem: Inositol phosphate metabolism